AGORA2 Escherichia coli DEC7E: Thiamine metabolism
Organism: Escherichia coli DEC7E
15 reactions and 22 genes.

- 5-amino-1-(5-phospho-D-ribosyl)imidazole + H2O -> 4-Amino-5-hydroxymethyl-2-methylpyrimidine + glycolaldehyde + 0.5 O2 + phosphate in the cytosol. 4-amino-5-hydroxymethyl-2-methylpyrimidine synthetase, encoded by ECDEC7E_RS02640.
- 4-Amino-5-hydroxymethyl-2-methylpyrimidine + ATP -> 4-Amino-2-methyl-5-phosphomethylpyrimidine + ADP + H+ in the cytosol. hydroxymethylpyrimidine kinase (ATP) (EC 2.7.1.49), encoded by ECDEC7E_RS12285.
- 4-Amino-2-methyl-5-phosphomethylpyrimidine + ATP -> 2-Methyl-4-amino-5-hydroxymethylpyrimidine diphosphate + ADP in the cytosol. phosphomethylpyrimidine kinase (EC 2.7.4.7), encoded by 868169.3.2331_18.peg.
- 2-Methyl-4-amino-5-hydroxymethylpyrimidine diphosphate + 4-Methyl-5-(2-phosphoethyl)-thiazole + H+ -> Diphosphate + Thiamin monophosphate in the cytosol. thiamine-phosphate diphosphorylase (EC 2.5.1.3), encoded by ECDEC7E_RS02645.
- H2O + Thiamin monophosphate -> phosphate + Thiamin in the cytosol. Thiamin Phosphatase (EC 3.1.3.1, 3.1.3.100, 3.1.3.2), no gene assigned.
- ATP + Thiamin -> ADP + H+ + Thiamin monophosphate in the cytosol. thiamine kinase (EC 2.7.1.89), encoded by WP_001116566.1 or ECDEC7E_RS17480.
- ATP + Thiamin monophosphate -> ADP + Thiamine diphosphate in the cytosol. thiamine-phosphate kinase (EC 2.7.4.16), encoded by WP_000742089.1 or ECDEC7E_RS20685.
- 2-Methyl-4-amino-5-hydroxymethylpyrimidine diphosphate + 4-Methyl-5-[2-(phosphonooxy)ethyl]-1,3-thiazole-2-carboxylate + 2 H+ <-> CO2 + Diphosphate + Thiamin monophosphate in the cytosol. Thiamine-phosphate diphosphorylase, encoded by 868169.3.4441_5.peg.
- H2O + Thiamin -> 4-Amino-5-hydroxymethyl-2-methylpyrimidine + 4-Methyl-5-(2-hydroxyethyl)-thiazole + H+ in the cytosol. thiaminase (EC 3.5.99.2), encoded by WP_000766900.1 or ECDEC7E_RS19565 or WP_001237072.1.
- 4-Methyl-5-(2-hydroxyethyl)-thiazole + ATP -> 4-Methyl-5-(2-phosphoethyl)-thiazole + ADP + H+ in the cytosol. hydroxyethylthiazole kinase (EC 2.7.1.50), encoded by ECDEC7E_RS12280 or WP_001195605.1.
- 5-amino-1-(5-phospho-D-ribosyl)imidazole + H2O + NAD+ -> 4-Amino-2-methyl-5-phosphomethylpyrimidine + 2 Formate + 3 H+ + NADH in the cytosol. 4-amino-2-methyl-5-phosphomethylpyrimidine synthetase, no gene assigned.
- 5-amino-1-(5-phospho-D-ribosyl)imidazole + S-Adenosyl-L-methionine -> 4-Amino-2-methyl-5-phosphomethylpyrimidine + carbon monoxide + 5-Deoxyadenosine + Formate + 2 H+ + L-methionine in the cytosol. 4-amino-2-methyl-5-phosphomethylpyrimidine synthetase, encoded by 868169.3.4442_16.peg.
- Adenylyl-[ThiS protein] + S-sulfanylcysteine-[IscS protein] + NADPH <-> AMP + HS-[IscS protein] + NADP+ + Thiocarboxy-[ThiS protein] in the cytosol. tRNA uracil 4-sulfurtransferase, encoded by 868169.3.454_21.peg.
- 1-deoxy-D-xylulose 5-phosphate + Iminoglycine + Thiocarboxy-[ThiS protein] <-> 2-[(2R,5Z)-2-Carboxy-4-methylthiazol-5(2H)-ylidene]ethyl phosphate + 2 H2O + H+ + [ThiS protein] in the cytosol. Thiazole synthase, encoded by 868169.3.4438.peg.
- ATP + L-cysteine + 1-deoxy-D-xylulose 5-phosphate + L-tyrosine -> 4-Hydroxy-benzyl alcohol + 4-Methyl-5-(2-phosphoethyl)-thiazole + L-alanine + AMP + CO2 + H2O + H+ + Diphosphate in the cytosol. thiazole phosphate synthesis, encoded by ECDEC7E_RS02650 and unknown genes and WP_000144602.1 and ECDEC7E_RS02660 and (WP_001166230.1 or ECDEC7E_RS02655).

Genes: ECDEC7E_RS02640, 868169.3.4442_16.peg, 868169.3.4438.peg, ECDEC7E_RS12280, WP_001195605.1, ECDEC7E_RS12285, 868169.3.2331_18.peg, 868169.3.454_21.peg, ECDEC7E_RS02650, WP_000144602.1, ECDEC7E_RS02660, WP_001166230.1, ECDEC7E_RS02655, WP_001116566.1, ECDEC7E_RS17480, WP_000766900.1, ECDEC7E_RS19565, WP_001237072.1, WP_000742089.1, ECDEC7E_RS20685, ECDEC7E_RS02645, 868169.3.4441_5.peg